Urea cycle in Helicobacter pylori Hp A 6
Subsystem of AGORA2 Helicobacter pylori Hp A 6, a genome-scale metabolic model of Helicobacter pylori Hp A 6, version 2.01. It holds 5 reactions and 8 genes.
Reactions are grouped by the subsystem they have in other AGORA2 strains.

- L-arginine + H2O → Ornithine + Urea in the cytoplasm. Arginase (EC 3.5.3.1), encoded by WP_000604495.1 or DV51_RS10140.
- L-arginine + Glycine ⇌ guanidinoacetic acid + Ornithine in the cytoplasm. Glycine Amidinotransferase, Cytosolic (EC 2.1.4.1), encoded by WP_001155080.1 or DV51_RS09940.
- H+ + Ornithine → CO2 + Putrescine in the cytoplasm. Ornithine Decarboxylase (EC 4.1.1.17), encoded by DV51_RS04160 or WP_000483667.1.
- S-Adenosylmethioninamine + Putrescine → 5-Methylthioadenosine + H+ + Spermidine in the cytoplasm. Spermidine Synthase (EC 2.5.1.16), encoded by DV51_RS06630 or WP_000265159.1.
- L-Glutamate 5-semialdehyde → 1-Pyrroline-5-carboxylate + H2O + H+ in the cytoplasm. L-Glutamate 5-Semialdehyde Dehydratase (Spontaneous), no gene assigned.

Genes: WP_000604495.1, DV51_RS10140, WP_001155080.1, DV51_RS09940, DV51_RS04160, WP_000483667.1, DV51_RS06630, WP_000265159.1